tarmodel2 (hongzhonglu/AlphaGEM): Transport [c, lp]
Organism: an organism or community that the file does not name
34 reactions.

1. ergosterol transport (r_1759)
   ergosterol [cytosol] <-> ergosterol [lp]

2. H+ diffusion (r_1827)
   H+ [cytosol] <-> H+ [lp]

3. coenzyme A: cytoplasm to LP (r_2125)
   CoA [cytosol] <-> CoA [lp]
   Evidence: PMID 22672422
   Note: MetaNetX ID curated (PR #220)

4. hexadecanoate (n-C16:0) transport, cytoplasm-lipid particle (r_3571)
   palmitate [cytosol] <-> palmitate [lp]

5. hexadecenoate (n-C16:1) transport, cytoplasm-lipid particle (r_3572)
   palmitoleate [cytosol] <-> palmitoleate [lp]

6. octadecanoate (n-C18:0) transport, cytoplasm-lipid particle (r_3573)
   stearate [cytosol] <-> stearate [lp]

7. octadecenoate (n-C18:1) transport, cytoplasm-lipid particle (r_3574)
   oleate [cytosol] <-> oleate [lp]

8. lauroyl-CoA transport, cytoplasm-lipid particle (r_3575)
   lauroyl-CoA [cytosol] <-> lauroyl-CoA [lp]

9. myristoyl-CoA transport, cytoplasm-lipid particle (r_3576)
   myristoyl-CoA [cytosol] <-> myristoyl-CoA [lp]

10. palmitoyl-CoA transport, cytoplasm-lipid particle (r_3577)
   palmitoyl-CoA [cytosol] <-> palmitoyl-CoA [lp]

11. palmitoleoyl-CoA transport, cytoplasm-lipid particle (r_3578)
   palmitoleoyl-CoA(4-) [cytosol] <-> palmitoleoyl-CoA(4-) [lp]

12. stearoyl-CoA transport, cytoplasm-lipid particle (r_3579)
   stearoyl-CoA [cytosol] <-> stearoyl-CoA [lp]

13. oleoyl-CoA transport, cytoplasm-lipid particle (r_3580)
   oleoyl-CoA [cytosol] <-> oleoyl-CoA [lp]

14. glycerol 3-phosphate transport, cytoplasm-lipid particle (r_3581)
   glycerol 3-phosphate [cytosol] <-> glycerol 3-phosphate [lp]

15. dihydroxyacetone phosphate transport, cytoplasm-lipid particle (r_3582)
   dihydroxyacetone phosphate [cytosol] <-> dihydroxyacetone phosphate [lp]

16. NADPH transport, cytoplasm-lipid particle (r_3583)
   NADPH [cytosol] <-> NADPH [lp]

17. NADP(+) transport, cytoplasm-lipid particle (r_3584)
   NADP(+) [cytosol] <-> NADP(+) [lp]

18. ATP transport, cytoplasm-lipid particle (r_3585)
   ATP [cytosol] <-> ATP [lp]

19. AMP transport, cytoplasm-lipid particle (r_3586)
   AMP [cytosol] <-> AMP [lp]

20. diphosphate transport, cytoplasm-lipid particle (r_3587)
   diphosphate [cytosol] <-> diphosphate [lp]

21. diglyceride (1-16:0, 2-16:1) transport, cytoplasm-lipid particle (r_3588)
   diglyceride (1-16:0, 2-16:1) [cytosol] <-> diglyceride (1-16:0, 2-16:1) [lp]

22. diglyceride (1-16:1, 2-16:1) transport, cytoplasm-lipid particle (r_3589)
   diglyceride (1-16:1, 2-16:1) [cytosol] <-> diglyceride (1-16:1, 2-16:1) [lp]

23. diglyceride (1-18:0, 2-16:1) transport, cytoplasm-lipid particle (r_3590)
   diglyceride (1-18:0, 2-16:1) [cytosol] <-> diglyceride (1-18:0, 2-16:1) [lp]

24. diglyceride (1-18:1, 2-16:1) transport, cytoplasm-lipid particle (r_3591)
   diglyceride (1-18:1, 2-16:1) [cytosol] <-> diglyceride (1-18:1, 2-16:1) [lp]

25. diglyceride (1-16:0, 2-18:1) transport, cytoplasm-lipid particle (r_3592)
   diglyceride (1-16:0, 2-18:1) [cytosol] <-> diglyceride (1-16:0, 2-18:1) [lp]

26. diglyceride (1-16:1, 2-18:1) transport, cytoplasm-lipid particle (r_3593)
   diglyceride (1-16:1, 2-18:1) [cytosol] <-> diglyceride (1-16:1, 2-18:1) [lp]

27. diglyceride (1-18:0, 2-18:1) transport, cytoplasm-lipid particle (r_3594)
   diglyceride (1-18:0, 2-18:1) [cytosol] <-> diglyceride (1-18:0, 2-18:1) [lp]

28. diglyceride (1-18:1, 2-18:1) transport, cytoplasm-lipid particle (r_3595)
   diglyceride (1-18:1, 2-18:1) [cytosol] <-> diglyceride (1-18:1, 2-18:1) [lp]

29. H2O transport, cytoplasm-lipid particle (r_3596)
   H2O [cytosol] <-> H2O [lp]

30. glycerol transport, lipid particle-cytoplasm (r_3597)
   glycerol [lp] <-> glycerol [cytosol]

31. docosanoyl-CoA transport, lipid particle-cytoplasm (r_3598)
   docosanoyl-CoA [lp] <-> docosanoyl-CoA [cytosol]

32. tetracosanoyl-CoA transport, lipid particle-cytoplasm (r_3599)
   tetracosanoyl-CoA [lp] <-> tetracosanoyl-CoA [cytosol]

33. hexacosanoyl-CoA transport, lipid particle-cytoplasm (r_3600)
   hexacosanoyl-CoA [lp] <-> hexacosanoyl-CoA [cytosol]

34. farnesyl diphosphate transport (r_4604)
   farnesyl diphosphate [cytosol] <-> farnesyl diphosphate [lp]
   Note: added after Gapfilling (PR #185); seed:rxn13290; unknown transporter